Nitrogen Metabolism in an organism or community that the file does not name
Subsystem of iS_1188 (pascalaldo/bigg_models_data), a genome-scale metabolic model of an organism or community that the file does not name. It holds 8 reactions and 13 genes.

reaction | equation | compartment | EC | gene rule | PMID
NADH:flavorubredoxin oxidoreductase | Nicotinamide adenine dinucleotide - reduced + H+ + 2 Nitric oxide → H2O + Nitrous oxide + Nicotinamide adenine dinucleotide | cytosol | 1.7.1.14 | S2924 and S2925 | -
Nitrate reductase (Ubiquinol-8) | Ubiquinol-8 [cytosol] + Nitrate [periplasm] → H2O [periplasm] + Nitrite [periplasm] + Ubiquinone-8 [cytosol] | several | - | (S2417 and S2420) and S2416 and S2419 and S2418 | -
nitrite Reductase (Ubiquinole-8, periplasm) | 3 Ubiquinol-8 [cytosol] + 2 H+ [periplasm] + Nitrite [periplasm] → Ammonium [periplasm] + 2 H2O [periplasm] + 3 Ubiquinone-8 [cytosol] | several | - | S3597 and S3598 and S3599 and S3600 | -
nitrite Reductase (Menaquinole-8, periplasm) | 3 Menaquinol 8 [cytosol] + 2 H+ [periplasm] + Nitrite [periplasm] → Ammonium [periplasm] + 3 Menaquinone 8 [cytosol] + 2 H2O [periplasm] | several | - | S3597 and S3598 and S3599 and S3600 | -
Nitrate reductase (Menaquinol-8) (periplasm) | Nitrate [periplasm] + Menaquinol 8 [cytosol] → H2O [periplasm] + Nitrite [periplasm] + Menaquinone 8 [cytosol] | several | 1.7.99.4 | (S2417 and S2420) and S2416 | -
nitric oxide dioxygenase | 2 Nitric oxide + Nicotinamide adenine dinucleotide - reduced + 2 O2 → 2 Nitrate + H+ + Nicotinamide adenine dinucleotide | cytosol | 1.14.12.17 | S2771 | -
nitric oxide dioxygenase | Nicotinamide adenine dinucleotide phosphate - reduced + 2 O2 + 2 Nitric oxide → 2 Nitrate + H+ + Nicotinamide adenine dinucleotide phosphate | cytosol | 1.14.12.17 | S2771 | -
Ureidoglycolate hydrolase | (-)-Ureidoglycolate + 2 H+ + H2O → CO2 + Glyoxylate + 2 Ammonium | cytosol | 3.5.1.116, 3.5.3.19 | S0451 | -